Transport, periplasmatic in Pseudomonas mendocina DLHK (part 2 of 2)
Subsystem of AGORA2 Pseudomonas mendocina DLHK, a genome-scale metabolic model of Pseudomonas mendocina DLHK, version 2.01. It holds 308 reactions.
Reactions are grouped by the subsystem they have in other AGORA2 strains.

153. H2O Transport via Diffusion, periplasmatic (H2Otpp)
   Water [periplasm] <=> Water [cytoplasm]

154. Malonate diffusion extracellular to periplasm (HC00319tex)
   Malonate [extracellular] <=> Malonate [periplasm]

155. Transport of malonate [extraorganism-cytosol](secondary symport), periplasmatic (MALNtpp)
   Malonate [periplasm] + Sodium [periplasm] <=> Malonate [cytoplasm] + Sodium [cytoplasm]

156. Hexadecanoate (n-C16:0) diffusion extracellular to periplasm (HDCAtex)
   Hexadecanoate (n-C16:0) [extracellular] <=> Hexadecanoate (n-C16:0) [periplasm]

157. Hexadecanoate transport via proton symport, periplasmatic (HDCAt2pp)
   proton [periplasm] + Hexadecanoate (n-C16:0) [periplasm] => proton [cytoplasm] + Hexadecanoate (n-C16:0) [cytoplasm]

158. hexanesulfonate diffusion extracellular to periplasm (HEXStex)
   hexanesulfonate [extracellular] <=> hexanesulfonate [periplasm]

159. hexanesulfonate transport via ABC system, periplasmatic (HEXSabcpp)
   ATP [cytoplasm] + Water [cytoplasm] + hexanesulfonate [periplasm] => ADP [cytoplasm] + proton [cytoplasm] + hexanesulfonate [cytoplasm] + hydrogenphosphate [cytoplasm]

160. Mercury (Hg+2) ABC transporter, periplasmatic (HG2abcpp)
   ATP [cytoplasm] + Water [cytoplasm] + Hg2+ [cytoplasm] => ADP [cytoplasm] + proton [cytoplasm] + Hg2+ [periplasm] + hydrogenphosphate [cytoplasm]

161. Hg2+ diffusion extracellular to periplasm (HG2tex)
   Hg2+ [extracellular] <=> Hg2+ [periplasm]

162. L-histidine diffusion extracellular to periplasm (HIS_Ltex)
   L-histidine [extracellular] <=> L-histidine [periplasm]

163. L-histidine transport via ABC system, periplasmatic (HISabcpp), EC 3.6.3.21
   ATP [cytoplasm] + Water [cytoplasm] + L-histidine [periplasm] => ADP [cytoplasm] + proton [cytoplasm] + L-histidine [cytoplasm] + hydrogenphosphate [cytoplasm]

164. Hypoxanthine diffusion extracellular to periplasm (HXANtex)
   Hypoxanthine [extracellular] <=> Hypoxanthine [periplasm]

165. Hypoxanthine Transport, periplasmatic (HYXNtpp)
   Hypoxanthine [periplasm] <=> Hypoxanthine [cytoplasm]

166. proton diffusion extracellular to periplasm (Htex)
   proton [extracellular] <=> proton [periplasm]

167. L-isoleucine diffusion extracellular to periplasm (ILE_Ltex)
   L-isoleucine [extracellular] <=> L-isoleucine [periplasm]

168. L-isoleucine transport via ABC system, periplasmatic (ILEabcpp)
   ATP [cytoplasm] + Water [cytoplasm] + L-isoleucine [periplasm] => ADP [cytoplasm] + proton [cytoplasm] + L-isoleucine [cytoplasm] + hydrogenphosphate [cytoplasm]

169. L-isoleucine reversible transport via proton symport, periplasmatic (ILEt2rpp)
   proton [periplasm] + L-isoleucine [periplasm] <=> proton [cytoplasm] + L-isoleucine [cytoplasm]

170. Isethionic acid diffusion extracellular to periplasm (ISETACtex)
   Isethionic acid [extracellular] <=> Isethionic acid [periplasm]

171. isethionate transport via ABC system, periplasmatic (ISETACabcpp)
   ATP [cytoplasm] + Water [cytoplasm] + Isethionic acid [periplasm] => ADP [cytoplasm] + proton [cytoplasm] + Isethionic acid [cytoplasm] + hydrogenphosphate [cytoplasm]

172. Isoniazid diffusion extracellular to periplasm (ISNZDtex)
   Isoniazid [extracellular] <=> Isoniazid [periplasm]

173. Isoniazid permease, periplasmatic (ISNZDppp)
   Isoniazid [periplasm] <=> Isoniazid [cytoplasm]

174. potassium diffusion extracellular to periplasm (Ktex)
   potassium [extracellular] <=> potassium [periplasm]

175. potassium transport via uniport reversible (facilitated diffusion), periplasmatic (Kt1rpp)
   potassium [periplasm] <=> potassium [cytoplasm]

176. potassium proton antiporter irreversible, periplasmatic (Kt3pp)
   proton [periplasm] + potassium [cytoplasm] => proton [cytoplasm] + potassium [periplasm]

177. D-lactate diffusion extracellular to periplasm (LAC_Dtex)
   D-lactate [extracellular] <=> D-lactate [periplasm]

178. D-Lactate Transport via Proton Symport, periplasmatic (D_LACt2pp)
   proton [periplasm] + D-lactate [periplasm] <=> proton [cytoplasm] + D-lactate [cytoplasm]

179. L-lactate diffusion extracellular to periplasm (LAC_Ltex)
   L-lactate [extracellular] <=> L-lactate [periplasm]

180. L-Lactate Reversible Transport via Proton Symport, periplasmatic (L_LACt2rpp)
   proton [periplasm] + L-lactate [periplasm] <=> proton [cytoplasm] + L-lactate [cytoplasm]

181. L-cysteate(1-) diffusion extracellular to periplasm (LCYSTtex)
   L-cysteate(1-) [extracellular] <=> L-cysteate(1-) [periplasm]

182. L-cysteate transport via ABC system, periplasmatic (LCYSTabcpp)
   L-cysteate(1-) [periplasm] + ATP [cytoplasm] + Water [cytoplasm] => L-cysteate(1-) [cytoplasm] + ADP [cytoplasm] + proton [cytoplasm] + hydrogenphosphate [cytoplasm]

183. L-leucine diffusion extracellular to periplasm (LEU_Ltex)
   L-leucine [extracellular] <=> L-leucine [periplasm]

184. L-leucine transport via ABC system, periplasmatic (LEUabcpp)
   ATP [cytoplasm] + Water [cytoplasm] + L-leucine [periplasm] => ADP [cytoplasm] + proton [cytoplasm] + L-leucine [cytoplasm] + hydrogenphosphate [cytoplasm]

185. L-leucine reversible transport via proton symport, periplasmatic (LEUt2rpp)
   proton [periplasm] + L-leucine [periplasm] <=> proton [cytoplasm] + L-leucine [cytoplasm]

186. L-lysine diffusion extracellular to periplasm (LYS_Ltex)
   L-lysine [extracellular] <=> L-lysine [periplasm]

187. L-lysine transport out via proton antiport reversible, periplasmatic (LYSt3rpp)
   proton [periplasm] + L-lysine [cytoplasm] <=> proton [cytoplasm] + L-lysine [periplasm]

188. Maltohexaose diffusion extracellular to periplasm (MALTHXtex)
   Maltohexaose [extracellular] <=> Maltohexaose [periplasm]

189. maltohexaose transport via ABC system, periplasmatic (MALTHXabcpp)
   ATP [cytoplasm] + Water [cytoplasm] + Maltohexaose [periplasm] => ADP [cytoplasm] + proton [cytoplasm] + Maltohexaose [cytoplasm] + hydrogenphosphate [cytoplasm]

190. maltotriose diffusion extracellular to periplasm (MALTTRtex)
   maltotriose [extracellular] <=> maltotriose [periplasm]

191. Maltotriose transport via ABC system, periplasmatic (MALTTRabcpp), EC 3.6.3
   ATP [cytoplasm] + Water [cytoplasm] + maltotriose [periplasm] => ADP [cytoplasm] + proton [cytoplasm] + maltotriose [cytoplasm] + hydrogenphosphate [cytoplasm]

192. Maltose diffusion extracellular to periplasm (MALTtex)
   Maltose [extracellular] <=> Maltose [periplasm]

193. maltose transport via ABC system, periplasmatic (MALTabcpp), EC 3.6.3.19
   ATP [cytoplasm] + Water [cytoplasm] + Maltose [periplasm] => ADP [cytoplasm] + proton [cytoplasm] + Maltose [cytoplasm] + hydrogenphosphate [cytoplasm]

194. maltose transport via PEP:Pyr PTS, periplasmatic (MALTptspp)
   Maltose [periplasm] + Phosphoenolpyruvate [cytoplasm] => Maltose 6-phosphate [cytoplasm] + Pyruvate [cytoplasm]

195. D-Mannose diffusion extracellular to periplasm (MANtex)
   D-Mannose [extracellular] <=> D-Mannose [periplasm]

196. D-mannose transport via PEP:Pyr PTS, periplasmatic (MANptspp)
   D-Mannose [periplasm] + Phosphoenolpyruvate [cytoplasm] => D-Mannose 6-phosphate [cytoplasm] + Pyruvate [cytoplasm]

197. methanol diffusion extracellular to periplasm (MEOHtex)
   methanol [extracellular] <=> methanol [periplasm]

198. Methanol Diffusion, periplasmatic (MEOHt2pp)
   methanol [periplasm] <=> methanol [cytoplasm]

199. L-methionyl-L-alanine diffusion extracellular to periplasm (METALAtex)
   L-methionyl-L-alanine [extracellular] <=> L-methionyl-L-alanine [periplasm]

200. L-methionyl-L-alanine transport via ABC system, periplasmatic (METALAabcpp)
   ATP [cytoplasm] + Water [cytoplasm] + L-methionyl-L-alanine [periplasm] => ADP [cytoplasm] + proton [cytoplasm] + L-methionyl-L-alanine [cytoplasm] + hydrogenphosphate [cytoplasm]

201. L-methionine-R-sulfoxide diffusion extracellular to periplasm (METSOX_R_Ltex)
   L-methionine-R-sulfoxide [extracellular] <=> L-methionine-R-sulfoxide [periplasm]

202. L-methionine R-oxide transport via ABC system, periplasmatic (METSOX2abcpp)
   ATP [cytoplasm] + Water [cytoplasm] + L-methionine-R-sulfoxide [periplasm] => ADP [cytoplasm] + proton [cytoplasm] + L-methionine-R-sulfoxide [cytoplasm] + hydrogenphosphate [cytoplasm]

203. L-Methionine Sulfoxide diffusion extracellular to periplasm (METSOX_S_Ltex)
   L-Methionine Sulfoxide [extracellular] <=> L-Methionine Sulfoxide [periplasm]

204. L-methionine S-oxide transport via ABC system, periplasmatic (METSOX1abcpp)
   ATP [cytoplasm] + Water [cytoplasm] + L-Methionine Sulfoxide [periplasm] => ADP [cytoplasm] + proton [cytoplasm] + L-Methionine Sulfoxide [cytoplasm] + hydrogenphosphate [cytoplasm]

205. D-Methionine diffusion extracellular to periplasm (MET_Dtex)
   D-Methionine [extracellular] <=> D-Methionine [periplasm]

206. D-methionine transport via ABC system, periplasmatic (METDabcpp)
   ATP [cytoplasm] + Water [cytoplasm] + D-Methionine [periplasm] => ADP [cytoplasm] + proton [cytoplasm] + D-Methionine [cytoplasm] + hydrogenphosphate [cytoplasm]

207. L-methionine diffusion extracellular to periplasm (MET_Ltex)
   L-methionine [extracellular] <=> L-methionine [periplasm]

208. L-methionine transport via ABC system, periplasmatic (METabcpp)
   ATP [cytoplasm] + Water [cytoplasm] + L-methionine [periplasm] => ADP [cytoplasm] + proton [cytoplasm] + L-methionine [cytoplasm] + hydrogenphosphate [cytoplasm]

209. magnesium diffusion extracellular to periplasm (MG2tex)
   magnesium [extracellular] <=> magnesium [periplasm]

210. magnesium transport via ABC system, periplasmatic (MG2abcpp)
   ATP [cytoplasm] + Water [cytoplasm] + magnesium [periplasm] => ADP [cytoplasm] + proton [cytoplasm] + magnesium [cytoplasm] + hydrogenphosphate [cytoplasm]

211. magnesium transport in/out via permease (no H+), periplasmatic (MGt5pp)
   magnesium [cytoplasm] <=> magnesium [periplasm]

212. Facilitated Diffusion via Aquaporin into Extracellular Space, periplasmatic (MMAt2epp)
   methylammonium [cytoplasm] <=> methylammonium [periplasm]

213. methylammonium diffusion extracellular to periplasm (MMAtex)
   methylammonium [extracellular] <=> methylammonium [periplasm]

214. Mn2+ diffusion extracellular to periplasm (MN2tex)
   Mn2+ [extracellular] <=> Mn2+ [periplasm]

215. manganese transport in via proton symport, periplasmatic (MNt2pp)
   proton [periplasm] + Mn2+ [periplasm] => proton [cytoplasm] + Mn2+ [cytoplasm]

216. D-Mannitol diffusion extracellular to periplasm (MNLtex)
   D-Mannitol [extracellular] <=> D-Mannitol [periplasm]

217. mannitol transport via PEP:Pyr PTS, periplasmatic (MNLptspp)
   D-Mannitol [periplasm] + Phosphoenolpyruvate [cytoplasm] => D-Mannitol 1-phosphate [cytoplasm] + Pyruvate [cytoplasm]

218. 3-(n-Morpholino)Propanesulfonic Acid diffusion extracellular to periplasm (MOPStex)
   3-(n-Morpholino)Propanesulfonic Acid [extracellular] <=> 3-(n-Morpholino)Propanesulfonic Acid [periplasm]

219. MOPS transport via ABC system, periplasmatic (MOPSabcpp)
   ATP [cytoplasm] + Water [cytoplasm] + 3-(n-Morpholino)Propanesulfonic Acid [periplasm] => ADP [cytoplasm] + proton [cytoplasm] + 3-(n-Morpholino)Propanesulfonic Acid [cytoplasm] + hydrogenphosphate [cytoplasm]

220. Menaquinone 7 diffusion extracellular to periplasm (MQN7tex)
   Menaquinone 7 [extracellular] <=> Menaquinone 7 [periplasm]

221. Menaquinone secretion (menaquinone 7), periplasmatic (MK7tepp)
   Menaquinone 7 [periplasm] => Menaquinone 7 [cytoplasm]

222. methanesulfonate diffusion extracellular to periplasm (MSO3tex)
   methanesulfonate [extracellular] <=> methanesulfonate [periplasm]

223. methanesulfonate transport via ABC system (periplasm), periplasmatic (MSO3abcpp)
   ATP [cytoplasm] + Water [cytoplasm] + methanesulfonate [periplasm] => ADP [cytoplasm] + proton [cytoplasm] + methanesulfonate [cytoplasm] + hydrogenphosphate [cytoplasm]

224. Sodium diffusion extracellular to periplasm (NA1tex)
   Sodium [extracellular] <=> Sodium [periplasm]

225. Sodium Proton Antiporter (H:Na Is 1:1), periplasmatic (NAt3_1pp)
   proton [periplasm] + Sodium [cytoplasm] <=> proton [cytoplasm] + Sodium [periplasm]

226. Nitrosochloramphenicol diffusion extracellular to periplasm (NCHLPHNCLtex)
   Nitrosochloramphenicol [extracellular] <=> Nitrosochloramphenicol [periplasm]

227. Nitrosochloramphenicol transport, reversible, hypothetical reaction, periplasmatic (tNCAPpp)
   Nitrosochloramphenicol [periplasm] <=> Nitrosochloramphenicol [cytoplasm]

228. Transport of Ammonium ion, periplasmatic (NH4tbpp)
   Ammonium [periplasm] <=> Ammonium [cytoplasm]

229. Ammonium diffusion extracellular to periplasm (NH4tex)
   Ammonium [extracellular] <=> Ammonium [periplasm]

230. NMN diffusion extracellular to periplasm (NMNtex)
   NMN [extracellular] <=> NMN [periplasm]

231. NMN permease, periplasmatic (NMNPpp)
   NMN [periplasm] => NMN [cytoplasm]

232. Nitrite diffusion extracellular to periplasm (NO2tex)
   Nitrite [extracellular] <=> Nitrite [periplasm]

233. nitrite transport in via proton symport, reversible, periplasmatic (NO2t2rpp)
   proton [periplasm] + Nitrite [periplasm] <=> proton [cytoplasm] + Nitrite [cytoplasm]

234. Nitrate diffusion extracellular to periplasm (NO3tex)
   Nitrate [extracellular] <=> Nitrate [periplasm]

235. nitrate transport via ABC system, periplasmatic (NO3abcpp), EC 3.6.3.26
   ATP [cytoplasm] + Water [cytoplasm] + Nitrate [periplasm] => ADP [cytoplasm] + proton [cytoplasm] + Nitrate [cytoplasm] + hydrogenphosphate [cytoplasm]

236. nitrate transport in via proton symport, periplasmatic (NO3t2pp)
   proton [periplasm] + Nitrate [periplasm] => proton [cytoplasm] + Nitrate [cytoplasm]

237. Nitrazepam, Benzalin, Neozepam diffusion extracellular to periplasm (NZPtex)
   Nitrazepam, Benzalin, Neozepam [extracellular] <=> Nitrazepam, Benzalin, Neozepam [periplasm]

238. Nitrazepam transport, reversible, hypothetical reaction, periplasmatic (tNZPpp)
   Nitrazepam, Benzalin, Neozepam [periplasm] <=> Nitrazepam, Benzalin, Neozepam [cytoplasm]

239. O2 transport in via diffusion, periplasmatic (O2t5ipp)
   O2 [periplasm] => O2 [cytoplasm]

240. O2 diffusion extracellular to periplasm (O2tex)
   O2 [extracellular] <=> O2 [periplasm]

241. octadecanoate (n-C18:0) diffusion extracellular to periplasm (OCDCAtex)
   octadecanoate (n-C18:0) [extracellular] <=> octadecanoate (n-C18:0) [periplasm]

242. Octadecanoate transport via proton symport, periplasmatic (OCDCAt2pp)
   proton [periplasm] + octadecanoate (n-C18:0) [periplasm] => proton [cytoplasm] + octadecanoate (n-C18:0) [cytoplasm]

243. Oxalate secretion by diffusion, periplasmatic (OXAtepp)
   oxalate(2-) [cytoplasm] => oxalate(2-) [periplasm]

244. oxalate(2-) diffusion extracellular to periplasm (OXAtex)
   oxalate(2-) [extracellular] <=> oxalate(2-) [periplasm]

245. Lead diffusion extracellular to periplasm (PBtex)
   Lead [extracellular] <=> Lead [periplasm]

246. Lead (Pb+2) ABC transporter, periplasmatic (PBtpp)
   ATP [cytoplasm] + Water [cytoplasm] + Lead [cytoplasm] => ADP [cytoplasm] + proton [cytoplasm] + Lead [periplasm] + hydrogenphosphate [cytoplasm]

247. Protoheme diffusion extracellular to periplasm (PHEMEtex)
   Protoheme [extracellular] <=> Protoheme [periplasm]

248. Heme transport via ABC system, periplasmatic (HEMEtipp)
   ATP [cytoplasm] + Water [cytoplasm] + Protoheme [periplasm] => ADP [cytoplasm] + proton [cytoplasm] + Protoheme [cytoplasm] + hydrogenphosphate [cytoplasm]

249. L-phenylalanine diffusion extracellular to periplasm (PHE_Ltex)
   L-phenylalanine [extracellular] <=> L-phenylalanine [periplasm]

250. L-phenylalanine reversible transport via proton symport, periplasmatic (PHEt2rpp)
   proton [periplasm] + L-phenylalanine [periplasm] <=> proton [cytoplasm] + L-phenylalanine [cytoplasm]

251. phosphate transport via ABC system, periplasmatic (PIabcpp)
   ATP [cytoplasm] + Water [cytoplasm] + hydrogenphosphate [periplasm] => ADP [cytoplasm] + proton [cytoplasm] + 2 hydrogenphosphate [cytoplasm]

252. PIt6b irreversible, periplasmatic (PIt6bipp)
   proton [periplasm] + hydrogenphosphate [periplasm] => proton [cytoplasm] + hydrogenphosphate [cytoplasm]

253. PIt7ir, periplasmatic (PIt7irpp)
   3 Sodium [periplasm] + hydrogenphosphate [periplasm] => 3 Sodium [cytoplasm] + hydrogenphosphate [cytoplasm]

254. hydrogenphosphate diffusion extracellular to periplasm (PItex)
   hydrogenphosphate [extracellular] <=> hydrogenphosphate [periplasm]

255. (R)-Pantothenate diffusion extracellular to periplasm (PNTO_Rtex)
   (R)-Pantothenate [extracellular] <=> (R)-Pantothenate [periplasm]

256. Pantothenate transport via ECF transporter, periplasmatic (PNTOabcpp)
   ATP [cytoplasm] + Water [cytoplasm] + (R)-Pantothenate [periplasm] => ADP [cytoplasm] + proton [cytoplasm] + hydrogenphosphate [cytoplasm] + (R)-Pantothenate [cytoplasm]

257. Diphosphate export via proton symport, periplasmatic (PPIt2epp)
   proton [cytoplasm] + Diphosphate [cytoplasm] => proton [periplasm] + Diphosphate [periplasm]

258. Diphosphate diffusion extracellular to periplasm (PPItex)
   Diphosphate [extracellular] <=> Diphosphate [periplasm]

259. L-proline diffusion extracellular to periplasm (PRO_Ltex)
   L-proline [extracellular] <=> L-proline [periplasm]

260. L-proline transport via ABC system, periplasmatic (PROabcpp)
   ATP [cytoplasm] + Water [cytoplasm] + L-proline [periplasm] => ADP [cytoplasm] + proton [cytoplasm] + hydrogenphosphate [cytoplasm] + L-proline [cytoplasm]

261. proline transporter, periplasmatic (PROt4rpp)
   Sodium [periplasm] + L-proline [periplasm] <=> Sodium [cytoplasm] + L-proline [cytoplasm]

262. Putrescine diffusion extracellular to periplasm (PTRCtex)
   Putrescine [extracellular] <=> Putrescine [periplasm]

263. Putrescine-ABC transport, periplasmatic (PTRCabcpp), EC 3.6.3.31
   ATP [cytoplasm] + Water [cytoplasm] + Putrescine [periplasm] => ADP [cytoplasm] + proton [cytoplasm] + hydrogenphosphate [cytoplasm] + Putrescine [cytoplasm]

264. putrescine transport in via proton symport, periplasmatic (PTRCt2pp)
   proton [periplasm] + Putrescine [periplasm] => proton [cytoplasm] + Putrescine [cytoplasm]

265. Riboflavin diffusion extracellular to periplasm (RIBFLVtex)
   Riboflavin [extracellular] <=> Riboflavin [periplasm]

266. riboflavin transport in via proton symport reversible, periplasmatic (RIBFLVt2rpp)
   proton [periplasm] + Riboflavin [periplasm] <=> proton [cytoplasm] + Riboflavin [cytoplasm]

267. Salicin diffusion extracellular to periplasm (SALCNtex)
   Salicin [extracellular] <=> Salicin [periplasm]

268. salicin transport via PEP:Pyr PTS, periplasmatic (SALCptspp)
   Phosphoenolpyruvate [cytoplasm] + Salicin [periplasm] => Pyruvate [cytoplasm] + Salicin 6-phosphate [cytoplasm]

269. D-glucitol diffusion extracellular to periplasm (SBT_Dtex)
   D-glucitol [extracellular] <=> D-glucitol [periplasm]

270. D sorbitol transport via PEPPyr PTS, periplasmatic (SBTptspp)
   Phosphoenolpyruvate [cytoplasm] + D-glucitol [periplasm] => Pyruvate [cytoplasm] + D-Sorbitol 6-phosphate [cytoplasm]

271. L-serine diffusion extracellular to periplasm (SER_Ltex)
   L-serine [extracellular] <=> L-serine [periplasm]

272. L-serine reversible transport via proton symport, periplasmatic (SERt2rpp)
   proton [periplasm] + L-serine [periplasm] <=> proton [cytoplasm] + L-serine [cytoplasm]

273. Siroheme diffusion extracellular to periplasm (SHEMEtex)
   Siroheme [extracellular] <=> Siroheme [periplasm]

274. Siroheme transport via ABC system, periplasmatic (SHEMEabcpp)
   ATP [cytoplasm] + Water [cytoplasm] + Siroheme [periplasm] => ADP [cytoplasm] + proton [cytoplasm] + hydrogenphosphate [cytoplasm] + Siroheme [cytoplasm]

275. sulfate diffusion extracellular to periplasm (SO4tex)
   sulfate [extracellular] <=> sulfate [periplasm]

276. sulfate transport in via proton symport, periplasmatic (SO4t2pp)
   proton [periplasm] + sulfate [periplasm] <=> proton [cytoplasm] + sulfate [cytoplasm]

277. sulfate transport via ABC system, periplasmatic (SULabcpp), EC 3.6.3.25
   ATP [cytoplasm] + Water [cytoplasm] + sulfate [periplasm] => ADP [cytoplasm] + proton [cytoplasm] + hydrogenphosphate [cytoplasm] + sulfate [cytoplasm]

278. Spermidine diffusion extracellular to periplasm (SPMDtex)
   Spermidine [extracellular] <=> Spermidine [periplasm]

279. spermidine transport via ABC system, periplasmatic (SPMDabcpp), EC 3.6.3.31
   ATP [cytoplasm] + Water [cytoplasm] + Spermidine [periplasm] => ADP [cytoplasm] + proton [cytoplasm] + hydrogenphosphate [cytoplasm] + Spermidine [cytoplasm]

280. Succinate diffusion extracellular to periplasm (SUCCtex)
   Succinate [extracellular] <=> Succinate [periplasm]

281. succinate transport via proton symport, periplasmatic (SUCCt2rpp)
   proton [periplasm] + Succinate [periplasm] <=> proton [cytoplasm] + Succinate [cytoplasm]

282. Sucrose diffusion extracellular to periplasm (SUCRtex)
   Sucrose [extracellular] <=> Sucrose [periplasm]

283. sucrose transport via PEP:Pyr PTS, periplasmatic (SUCptspp)
   Phosphoenolpyruvate [cytoplasm] + Sucrose [periplasm] => Pyruvate [cytoplasm] + Sucrose 6-phosphate [cytoplasm]

284. sulfoacetate diffusion extracellular to periplasm (SULFACtex)
   sulfoacetate [extracellular] <=> sulfoacetate [periplasm]

285. sulfoacetate transport via ABC system, periplasmatic (SULFACabcpp)
   ATP [cytoplasm] + Water [cytoplasm] + sulfoacetate [periplasm] => ADP [cytoplasm] + proton [cytoplasm] + hydrogenphosphate [cytoplasm] + sulfoacetate [cytoplasm]

286. Taurine diffusion extracellular to periplasm (TAURtex)
   Taurine [extracellular] <=> Taurine [periplasm]

287. taurine transport via ABC system, periplasmatic (TAURabcpp), EC 3.6.3.36
   ATP [cytoplasm] + Water [cytoplasm] + Taurine [periplasm] => ADP [cytoplasm] + proton [cytoplasm] + hydrogenphosphate [cytoplasm] + Taurine [cytoplasm]

288. Thiamin diffusion extracellular to periplasm (THMtex)
   Thiamin [extracellular] <=> Thiamin [periplasm]

289. thiamine transport via ABC system, periplasmatic (THMabcpp)
   ATP [cytoplasm] + Water [cytoplasm] + Thiamin [periplasm] => ADP [cytoplasm] + proton [cytoplasm] + hydrogenphosphate [cytoplasm] + Thiamin [cytoplasm]

290. Trehalose diffusion extracellular to periplasm (TREtex)
   Trehalose [extracellular] <=> Trehalose [periplasm]

291. trehalose transport via PEP:Pyr PTS, periplasmatic (TREptspp), EC 2.7.1.69
   Phosphoenolpyruvate [cytoplasm] + Trehalose [periplasm] => Pyruvate [cytoplasm] + alpha,alpha-Trehalose 6-phosphate [cytoplasm]

292. thiosulfate(2-) diffusion extracellular to periplasm (TSULtex)
   thiosulfate(2-) [extracellular] <=> thiosulfate(2-) [periplasm]

293. thiosulfate transport via ABC system, periplasmatic (TSULabcpp), EC 3.6.3.25
   ATP [cytoplasm] + Water [cytoplasm] + thiosulfate(2-) [periplasm] => ADP [cytoplasm] + proton [cytoplasm] + hydrogenphosphate [cytoplasm] + thiosulfate(2-) [cytoplasm]

294. tetradecanoate (n-C14:0) diffusion extracellular to periplasm (TTDCAtex)
   tetradecanoate (n-C14:0) [extracellular] <=> tetradecanoate (n-C14:0) [periplasm]

295. Tetradecanoate transport via proton symport, periplasmatic (TTDCAt2pp)
   proton [periplasm] + tetradecanoate (n-C14:0) [periplasm] => proton [cytoplasm] + tetradecanoate (n-C14:0) [cytoplasm]

296. L-tyrosine diffusion extracellular to periplasm (TYR_Ltex)
   L-tyrosine [extracellular] <=> L-tyrosine [periplasm]

297. L-tyrosine reversible transport via proton symport, periplasmatic (TYRt2rpp)
   proton [periplasm] + L-tyrosine [periplasm] <=> proton [cytoplasm] + L-tyrosine [cytoplasm]

298. uracil diffusion extracellular to periplasm (URAtex)
   uracil [extracellular] <=> uracil [periplasm]

299. uracil transport in via proton symport, periplasmatic (URAt2pp)
   proton [periplasm] + uracil [periplasm] => proton [cytoplasm] + uracil [cytoplasm]

300. Urea diffusion extracellular to periplasm (UREAtex)
   Urea [extracellular] <=> Urea [periplasm]

301. Urea Transport via Facilitate Diffusion, periplasmatic (UREAtpp)
   Urea [periplasm] <=> Urea [cytoplasm]

302. L-valine diffusion extracellular to periplasm (VAL_Ltex)
   L-valine [extracellular] <=> L-valine [periplasm]

303. L-valine transport via ABC system, periplasmatic (VALabcpp)
   ATP [cytoplasm] + Water [cytoplasm] + L-valine [periplasm] => ADP [cytoplasm] + proton [cytoplasm] + hydrogenphosphate [cytoplasm] + L-valine [cytoplasm]

304. L-valine reversible transport via proton symport, periplasmatic (VALt2rpp)
   proton [periplasm] + L-valine [periplasm] <=> proton [cytoplasm] + L-valine [cytoplasm]

305. Xanthine diffusion extracellular to periplasm (XANtex)
   Xanthine [extracellular] <=> Xanthine [periplasm]

306. xanthine transport in via proton symport, periplasmatic (XANt2pp)
   proton [periplasm] + Xanthine [periplasm] => proton [cytoplasm] + Xanthine [cytoplasm]

307. Zinc diffusion extracellular to periplasm (ZN2tex)
   Zinc [extracellular] <=> Zinc [periplasm]

308. zinc transport via ABC system, periplasmatic (ZNabcpp), EC 3.6.3.5
   ATP [cytoplasm] + Water [cytoplasm] + Zinc [periplasm] => ADP [cytoplasm] + proton [cytoplasm] + hydrogenphosphate [cytoplasm] + Zinc [cytoplasm]